A KEGG organism pathway
Organism: Curtobacterium sp. C1 (Prokaryotes > Bacteria > Actinomycetota > Curtobacterium)
Genes are placed on KEGG's reference pathway by orthology. The organism may not use every step.
Only part of this genome's gene assignments is listed here.

Reaction sequence 1 (genes listed for only part of it):
(1) L-Aspartate => Iminoaspartate. Reaction R00481 or R07410 or R07407.
(2) Iminoaspartate => Quinolinate. Quinolinate + 2 H2O + Orthophosphate <=> Iminoaspartate + Glycerone phosphate (R04292, EC 2.5.1.72). Catalysed by quinolinate synthase: nadA (LQK89_11810).
(3) Quinolinate => Nicotinate D-ribonucleotide. Nicotinate D-ribonucleotide + Diphosphate + CO2 <=> Quinolinate + 5-Phospho-alpha-D-ribose 1-diphosphate (R03348, EC 2.4.2.19). Catalysed by nicotinate-nucleotide pyrophosphorylase (carboxylating): nadC (LQK89_11800).
(4) Nicotinate D-ribonucleotide <=> Deamino-NAD+. ATP + Nicotinate D-ribonucleotide <=> Diphosphate + Deamino-NAD+ (R03005, EC 2.7.7.18). Catalysed by nicotinate-nucleotide adenylyltransferase: nadD (LQK89_05300).
(5) Deamino-NAD+ => NAD+. ATP + Deamino-NAD+ + Ammonia <=> AMP + Diphosphate + NAD+ (R00189, EC 6.3.1.5). Catalysed by NAD+ synthase: nadE (LQK89_14520).

Further reactions:
* Nicotinate D-ribonucleotide => Nicotinate D-ribonucleoside. Nicotinate D-ribonucleotide + H2O <=> Nicotinate D-ribonucleoside + Orthophosphate (R03346, EC 3.1.3.5). Catalysed by 5'-nucleotidase: LQK89_02305.
* Deamino-NAD+ => Nicotinate D-ribonucleotide. Deamino-NAD+ + H2O <=> AMP + Nicotinate D-ribonucleotide (R03004, EC 3.6.1.22). Catalysed by NAD+ diphosphatase: nudC (LQK89_04520).
* NAD+ => Nicotinamide D-ribonucleotide. NAD+ + H2O <=> AMP + Nicotinamide D-ribonucleotide (R00103, EC 3.6.1.22). Catalysed by NAD+ diphosphatase: nudC.
* Nicotinamide D-ribonucleotide <=> NAD+. ATP + Nicotinamide D-ribonucleotide <=> Diphosphate + NAD+ (R00137, EC 2.7.7.18). Catalysed by nicotinate-nucleotide adenylyltransferase: nadD.
* Nicotinamide D-ribonucleotide => Nicotinamide-beta-riboside. Nicotinamide D-ribonucleotide + H2O <=> Nicotinamide-beta-riboside + Orthophosphate (R02323, EC 3.1.3.5). Catalysed by 5'-nucleotidase: LQK89_02305.

Name of this pathway: Nicotinate and nicotinamide metabolism - Curtobacterium sp. C1
KEGG pathway curz00760
Class: Metabolism > Metabolism of cofactors and vitamins
